# Biosynthesis of cofactors - Staphylococcus warneri
KEGG pathway swa01240
Organism: Staphylococcus warneri (Prokaryotes > Bacteria > Bacilli > Staphylococcus)
Projected from a reference pathway through KEGG orthologs, so not all of it need apply to this organism.
Class: Pathway map

Riboflavin biosynthesis, plants and bacteria, GTP => riboflavin/FMN/FAD (module M00125, complete in this genome)
1) GTP => 2,5-Diamino-6-(5-phospho-D-ribosylamino)pyrimidin-4(3H)-one. GTP + 4 H2O <=> Formate + 2,5-Diamino-6-(5-phospho-D-ribosylamino)pyrimidin-4(3H)-one + 2 Orthophosphate (R00425, EC 3.5.4.25). Catalysed by 3,4-dihydroxy 2-butanone 4-phosphate synthase / GTP cyclohydrolase II: A284_04945.
2) 2,5-Diamino-6-(5-phospho-D-ribosylamino)pyrimidin-4(3H)-one => 5-Amino-6-(5'-phosphoribosylamino)uracil. 2,5-Diamino-6-(5-phospho-D-ribosylamino)pyrimidin-4(3H)-one + H2O <=> 5-Amino-6-(5'-phosphoribosylamino)uracil + Ammonia (R03459, EC 3.5.4.26). Catalysed by diaminohydroxyphosphoribosylaminopyrimidine deaminase / 5-amino-6-(5-phosphoribosylamino)uracil reductase: A284_04935.
3) 5-Amino-6-(5'-phosphoribosylamino)uracil => 5-Amino-6-(5'-phospho-D-ribitylamino)uracil. 5-Amino-6-(5'-phospho-D-ribitylamino)uracil + NADP+ <=> 5-Amino-6-(5'-phosphoribosylamino)uracil + NADPH + H+ (R03458, EC 1.1.1.193). Catalysed by diaminohydroxyphosphoribosylaminopyrimidine deaminase / 5-amino-6-(5-phosphoribosylamino)uracil reductase: A284_04935.
4) 5-Amino-6-(5'-phospho-D-ribitylamino)uracil => 5-Amino-6-(1-D-ribitylamino)uracil. 5-Amino-6-(5'-phospho-D-ribitylamino)uracil + H2O <=> 5-Amino-6-(1-D-ribitylamino)uracil + Orthophosphate (R07280, EC 3.1.3.104). Catalysed by 5-amino-6-(5-phospho-D-ribitylamino)uracil phosphatase: A284_08860.
5) New starting compound: D-Ribulose 5-phosphate => L-3,4-Dihydroxybutan-2-one 4-phosphate. D-Ribulose 5-phosphate <=> L-3,4-Dihydroxybutan-2-one 4-phosphate + Formate (R07281, EC 4.1.99.12). Catalysed by 3,4-dihydroxy 2-butanone 4-phosphate synthase / GTP cyclohydrolase II: A284_04945.
6) 5-Amino-6-(1-D-ribitylamino)uracil + L-3,4-Dihydroxybutan-2-one 4-phosphate => 6,7-Dimethyl-8-(D-ribityl)lumazine. 5-Amino-6-(1-D-ribitylamino)uracil + L-3,4-Dihydroxybutan-2-one 4-phosphate <=> 6,7-Dimethyl-8-(D-ribityl)lumazine + 2 H2O + Orthophosphate (R04457, EC 2.5.1.78). Catalysed by 6,7-dimethyl-8-ribityllumazine synthase: ribH (A284_04950).
7) 6,7-Dimethyl-8-(D-ribityl)lumazine => Riboflavin. 2 6,7-Dimethyl-8-(D-ribityl)lumazine <=> Riboflavin + 5-Amino-6-(1-D-ribitylamino)uracil (R00066, EC 2.5.1.9). Catalysed by riboflavin synthase: A284_04940.
8) Riboflavin => FMN. ATP + Riboflavin <=> ADP + FMN (R00549, EC 2.7.1.26). Catalysed by riboflavin kinase / FMN adenylyltransferase: A284_07260.
9) FMN => FAD. ATP + FMN <=> Diphosphate + FAD (R00161, EC 2.7.7.2). Catalysed by riboflavin kinase / FMN adenylyltransferase: A284_07260.

Menaquinone biosynthesis, chorismate (+ polyprenyl-PP) => menaquinol (module M00116, complete in this genome)
1) Chorismate <=> Isochorismate (R01717, EC 5.4.4.2). Catalysed by menaquinone-specific isochorismate synthase: A284_08605.
2) Isochorismate => 2-Succinyl-5-enolpyruvyl-6-hydroxy-3-cyclohexene-1-carboxylate. Isochorismate + 2-Oxoglutarate <=> 2-Succinyl-5-enolpyruvyl-6-hydroxy-3-cyclohexene-1-carboxylate + CO2 (R08165, EC 2.2.1.9). Catalysed by 2-succinyl-5-enolpyruvyl-6-hydroxy-3-cyclohexene-1-carboxylate synthase: A284_08600.
3) 2-Succinyl-5-enolpyruvyl-6-hydroxy-3-cyclohexene-1-carboxylate => (1R,6R)-6-Hydroxy-2-succinylcyclohexa-2,4-diene-1-carboxylate. 2-Succinyl-5-enolpyruvyl-6-hydroxy-3-cyclohexene-1-carboxylate <=> (1R,6R)-6-Hydroxy-2-succinylcyclohexa-2,4-diene-1-carboxylate + Pyruvate (R08166, EC 4.2.99.20). Catalysed by 2-succinyl-6-hydroxy-2,4-cyclohexadiene-1-carboxylate synthase: A284_08595.
4) (1R,6R)-6-Hydroxy-2-succinylcyclohexa-2,4-diene-1-carboxylate => 2-Succinylbenzoate. 2-Succinylbenzoate + H2O <=> (1R,6R)-6-Hydroxy-2-succinylcyclohexa-2,4-diene-1-carboxylate (R04031, EC 4.2.1.113). Catalysed by o-succinylbenzoate synthase: A284_04850.
5) 2-Succinylbenzoate => 2-Succinylbenzoyl-CoA. ATP + 2-Succinylbenzoate + CoA <=> AMP + Diphosphate + 2-Succinylbenzoyl-CoA (R04030, EC 6.2.1.26). Catalysed by o-succinylbenzoate---CoA ligase: A284_04845.
6) 2-Succinylbenzoyl-CoA => 1,4-Dihydroxy-2-naphthoyl-CoA. 2-Succinylbenzoyl-CoA <=> 1,4-Dihydroxy-2-naphthoyl-CoA + H2O (R07263, EC 4.1.3.36). Catalysed by naphthoate synthase: A284_08590.
7) 1,4-Dihydroxy-2-naphthoyl-CoA => 1,4-Dihydroxy-2-naphthoate. 1,4-Dihydroxy-2-naphthoyl-CoA + H2O <=> 1,4-Dihydroxy-2-naphthoate + CoA (R07262, EC 3.1.2.28). Catalysed by 1,4-dihydroxy-2-naphthoyl-CoA hydrolase: A284_09010.
8) 1,4-Dihydroxy-2-naphthoate + all-trans-Polyprenyl diphosphate => Demethylmenaquinol. all-trans-Polyprenyl diphosphate + 1,4-Dihydroxy-2-naphthoate <=> Demethylmenaquinol + Diphosphate + CO2 (R10757, EC 2.5.1.74). Catalysed by 1,4-dihydroxy-2-naphthoate polyprenyltransferase: A284_08610.
9) Demethylmenaquinol => Menaquinol. Demethylmenaquinol + S-Adenosyl-L-methionine <=> Menaquinol + S-Adenosyl-L-homocysteine (R09736, EC 2.1.1.163). Catalysed by demethylmenaquinone methyltransferase / 2-methoxy-6-polyprenyl-1,4-benzoquinol methylase: ubiE (A284_06325).

Heme biosynthesis, bacteria, glutamyl-tRNA => coproporphyrin III => heme (module M00926, complete in this genome)
1) L-Glutamyl-tRNA(Glu) => (S)-4-Amino-5-oxopentanoate. L-Glutamyl-tRNA(Glu) + NADPH + H+ <=> (S)-4-Amino-5-oxopentanoate + tRNA(Glu) + NADP+ (R04109, EC 1.2.1.70). Catalysed by glutamyl-tRNA reductase: hemA (A284_05420).
2) (S)-4-Amino-5-oxopentanoate => 5-Aminolevulinate. 5-Aminolevulinate <=> (S)-4-Amino-5-oxopentanoate (R02272, EC 5.4.3.8). Catalysed by glutamate-1-semialdehyde 2,1-aminomutase: A284_04670, A284_05445.
3) 5-Aminolevulinate => Porphobilinogen. 2 5-Aminolevulinate <=> Porphobilinogen + 2 H2O (R00036, EC 4.2.1.24). Catalysed by porphobilinogen synthase: A284_05440.
4) Porphobilinogen => Hydroxymethylbilane. 4 Porphobilinogen + H2O <=> Hydroxymethylbilane + 4 Ammonia (R00084, EC 2.5.1.61). Catalysed by hydroxymethylbilane synthase: hemC (A284_05430).
5) Hydroxymethylbilane => Uroporphyrinogen III. Hydroxymethylbilane <=> Uroporphyrinogen III + H2O (R03165, EC 4.2.1.75). Catalysed by uroporphyrinogen-III synthase: A284_05435.
6) Uroporphyrinogen III => Coproporphyrinogen III. Uroporphyrinogen III <=> Coproporphyrinogen III + 4 CO2 (R03197, EC 4.1.1.37). Catalysed by uroporphyrinogen decarboxylase: hemE (A284_04825).
7) Coproporphyrinogen III => Coproporphyrin III. Coproporphyrinogen III + 3 Oxygen <=> Coproporphyrin III + 3 Hydrogen peroxide (R04178, EC 1.3.3.15). Catalysed by protoporphyrinogen/coproporphyrinogen III oxidase: A284_04835.
8) Coproporphyrin III => Fe-coproporphyrin III. Fe-coproporphyrin III + 2 H+ <=> Coproporphyrin III + Fe2+ (R11329, EC 4.99.1.9). Catalysed by protoporphyrin/coproporphyrin ferrochelatase: A284_04830.
9) Fe-coproporphyrin III => Heme. Fe-coproporphyrin III + 2 Hydrogen peroxide <=> Heme + 2 CO2 + 4 H2O (R11522, EC 1.3.98.5). Catalysed by hydrogen peroxide-dependent heme synthase: A284_10370.

Tetrahydrofolate biosynthesis, GTP => THF (module M00126, complete in this genome)
1) GTP => Formamidopyrimidine nucleoside triphosphate. GTP + H2O <=> Formamidopyrimidine nucleoside triphosphate (R00428, EC 3.5.4.16). Catalysed by GTP cyclohydrolase IB: A284_10465.
2) Formamidopyrimidine nucleoside triphosphate => 2,5-Diaminopyrimidine nucleoside triphosphate. Formamidopyrimidine nucleoside triphosphate + H2O <=> 2,5-Diaminopyrimidine nucleoside triphosphate + Formate (R05046, EC 3.5.4.16). Catalysed by GTP cyclohydrolase IB: A284_10465.
3) 2,5-Diaminopyrimidine nucleoside triphosphate <=> 2,5-Diamino-6-(5'-triphosphoryl-3',4'-trihydroxy-2'-oxopentyl)-amino-4-oxopyrimidine (R05048, EC 3.5.4.16). Catalysed by GTP cyclohydrolase IB: A284_10465.
4) 2,5-Diamino-6-(5'-triphosphoryl-3',4'-trihydroxy-2'-oxopentyl)-amino-4-oxopyrimidine => 7,8-Dihydroneopterin 3'-triphosphate. 7,8-Dihydroneopterin 3'-triphosphate + H2O <=> 2,5-Diamino-6-(5'-triphosphoryl-3',4'-trihydroxy-2'-oxopentyl)-amino-4-oxopyrimidine (R04639, EC 3.5.4.16). Catalysed by GTP cyclohydrolase IB: A284_10465.
5) 7,8-Dihydroneopterin 3'-triphosphate => Dihydroneopterin phosphate. Reaction R04638. No gene is listed for this step.
6) Dihydroneopterin phosphate => 7,8-Dihydroneopterin. Reaction R04621. No gene is listed for this step.
* Alternative to steps 5-6: 7,8-Dihydroneopterin 3'-triphosphate => 7,8-Dihydroneopterin. 7,8-Dihydroneopterin 3'-triphosphate + 3 H2O <=> 7,8-Dihydroneopterin + 3 Orthophosphate (R04620, EC 3.1.3.1). Catalysed by alkaline phosphatase: A284_00870.
7) 7,8-Dihydroneopterin => 6-(Hydroxymethyl)-7,8-dihydropterin. 7,8-Dihydroneopterin <=> Glycolaldehyde + 6-(Hydroxymethyl)-7,8-dihydropterin (R03504, EC 4.1.2.25). Catalysed by 7,8-dihydroneopterin aldolase/epimerase/oxygenase: A284_10775.
8) 6-(Hydroxymethyl)-7,8-dihydropterin => 6-Hydroxymethyl-7,8-dihydropterin diphosphate. ATP + 6-(Hydroxymethyl)-7,8-dihydropterin <=> AMP + 6-Hydroxymethyl-7,8-dihydropterin diphosphate (R03503, EC 2.7.6.3). Catalysed by 2-amino-4-hydroxy-6-hydroxymethyldihydropteridine diphosphokinase: A284_10770.
9) From the product of step 7: 6-(Hydroxymethyl)-7,8-dihydropterin => Dihydropteroate. 6-(Hydroxymethyl)-7,8-dihydropterin + 4-Aminobenzoate <=> Dihydropteroate + H2O (R03066, EC 2.5.1.15). Catalysed by dihydropteroate synthase: A284_10780.
10) From the product of step 8: 6-Hydroxymethyl-7,8-dihydropterin diphosphate => Dihydropteroate. 6-Hydroxymethyl-7,8-dihydropterin diphosphate + 4-Aminobenzoate <=> Diphosphate + Dihydropteroate (R03067, EC 2.5.1.15). Catalysed by dihydropteroate synthase: A284_10780.
11) Dihydropteroate => Dihydrofolate. ATP + Dihydropteroate + L-Glutamate <=> ADP + Orthophosphate + Dihydrofolate (R02237, EC 6.3.2.12, 6.3.2.17). Catalysed by dihydrofolate synthase / folylpolyglutamate synthase: A284_05465.
12) Dihydrofolate <=> Tetrahydrofolate. Tetrahydrofolate + NAD+ <=> Dihydrofolate + NADH + H+ (R00936, EC 1.5.1.3). Catalysed by dihydrofolate reductase: A284_06510. Alternatively: Tetrahydrofolate + NADP+ <=> Dihydrofolate + NADPH + H+ (R00939, EC 1.5.1.3). Catalysed by dihydrofolate reductase: A284_06510.

Pyrimidine ribonucleotide biosynthesis, UMP => UDP/UTP,CDP/CTP (module M00052, complete in this genome)
1) UMP <=> UDP. ATP + UMP <=> ADP + UDP (R00158, EC 2.7.4.22). Catalysed by uridylate kinase: pyrH (A284_07330).
2) UDP <=> UTP. ATP + UDP <=> ADP + UTP (R00156, EC 2.7.4.6). Catalysed by nucleoside-diphosphate kinase: ndk (A284_06335).
3) UTP => CTP. ATP + UTP + Ammonia <=> ADP + Orthophosphate + CTP (R00571, EC 6.3.4.2). Catalysed by CTP synthase: pyrG (A284_03830). Alternatively: ATP + UTP + L-Glutamine + H2O <=> ADP + Orthophosphate + CTP + L-Glutamate (R00573, EC 6.3.4.2). Catalysed by CTP synthase: pyrG.
4) CTP <=> CDP. ATP + CDP <=> ADP + CTP (R00570, EC 2.7.4.6). Catalysed by nucleoside-diphosphate kinase: ndk.

Pantothenate biosynthesis, valine/L-aspartate => pantothenate (module M00119, complete in this genome)
1) L-Valine <=> 3-Methyl-2-oxobutanoic acid. L-Valine + 2-Oxoglutarate <=> 3-Methyl-2-oxobutanoic acid + L-Glutamate (R01214, EC 2.6.1.42). Catalysed by branched-chain amino acid aminotransferase: A284_10530.
2) 3-Methyl-2-oxobutanoic acid => 2-Dehydropantoate. 5,10-Methylenetetrahydrofolate + 3-Methyl-2-oxobutanoic acid + H2O <=> Tetrahydrofolate + 2-Dehydropantoate (R01226, EC 2.1.2.11). Catalysed by 3-methyl-2-oxobutanoate hydroxymethyltransferase: panB (A284_01520).
3) 2-Dehydropantoate => (R)-Pantoate. (R)-Pantoate + NADP+ <=> 2-Dehydropantoate + NADPH + H+ (R02472, EC 1.1.1.169). Catalysed by 2-dehydropantoate 2-reductase: A284_01515, A284_02255.
4) New starting compound: L-Aspartate => beta-Alanine. L-Aspartate <=> beta-Alanine + CO2 (R00489, EC 4.1.1.11). Catalysed by aspartate 1-decarboxylase: A284_01530.
5) (R)-Pantoate + beta-Alanine => Pantothenate. ATP + (R)-Pantoate + beta-Alanine <=> AMP + Diphosphate + Pantothenate (R02473, EC 6.3.2.1). Catalysed by pantoate--beta-alanine ligase: panC (A284_01525).

Coenzyme A biosynthesis, pantothenate => CoA (module M00120, complete in this genome)
1) Pantothenate => D-4'-Phosphopantothenate. ATP + Pantothenate <=> ADP + D-4'-Phosphopantothenate (R03018, EC 2.7.1.33). Catalysed by type II pantothenate kinase: A284_03815.
2) D-4'-Phosphopantothenate => (R)-4'-Phosphopantothenoyl-L-cysteine. CTP + D-4'-Phosphopantothenate + L-Cysteine <=> CMP + Diphosphate + (R)-4'-Phosphopantothenoyl-L-cysteine (R04231, EC 6.3.2.5). Catalysed by phosphopantothenoylcysteine decarboxylase / phosphopantothenate---cysteine ligase: A284_07555.
3) (R)-4'-Phosphopantothenoyl-L-cysteine => Pantetheine 4'-phosphate. (R)-4'-Phosphopantothenoyl-L-cysteine <=> Pantetheine 4'-phosphate + CO2 (R03269, EC 4.1.1.36). Catalysed by phosphopantothenoylcysteine decarboxylase / phosphopantothenate---cysteine ligase: A284_07555.
4) Pantetheine 4'-phosphate => Dephospho-CoA. ATP + Pantetheine 4'-phosphate <=> Diphosphate + Dephospho-CoA (R03035, EC 2.7.7.3). Catalysed by pantetheine-phosphate adenylyltransferase: coaD (A284_08205).
5) Dephospho-CoA => CoA. ATP + Dephospho-CoA <=> ADP + CoA (R00130, EC 2.7.1.24). Catalysed by dephospho-CoA kinase: coaE (A284_05345).

Molybdenum cofactor biosynthesis, GTP => molybdenum cofactor (module M00880, complete in this genome)
1) GTP => (8S)-3',8-Cyclo-7,8-dihydroguanosine 5'-triphosphate. GTP + S-Adenosyl-L-methionine + Reduced acceptor <=> (8S)-3',8-Cyclo-7,8-dihydroguanosine 5'-triphosphate + 5'-Deoxyadenosine + L-Methionine + Acceptor (R09394, EC 4.1.99.22). Catalysed by GTP 3',8-cyclase: A284_03230.
2) (8S)-3',8-Cyclo-7,8-dihydroguanosine 5'-triphosphate => Precursor Z. (8S)-3',8-Cyclo-7,8-dihydroguanosine 5'-triphosphate + H2O <=> Precursor Z + Diphosphate (R11372, EC 4.6.1.17). Catalysed by cyclic pyranopterin monophosphate synthase: moaC (A284_03200).
3) Precursor Z => Molybdopterin. Precursor Z + 2 Thiocarboxy-[sulfur-carrier protein] <=> Molybdopterin + 2 Sulfur-carrier protein (R09395, EC 2.8.1.12). Catalysed by molybdopterin synthase catalytic subunit: A284_03215.
4) Molybdopterin => Adenylated molybdopterin. ATP + Molybdopterin <=> Diphosphate + Adenylated molybdopterin (R09726, EC 2.7.7.75). Catalysed by molybdopterin adenylyltransferase: A284_03195.
5) Adenylated molybdopterin => Molybdoenzyme molybdenum cofactor. Adenylated molybdopterin + Molybdate <=> Molybdoenzyme molybdenum cofactor + AMP + H2O (R09735, EC 2.10.1.1). Catalysed by molybdopterin molybdotransferase: A284_03205.

Adenine ribonucleotide biosynthesis, IMP => ADP,ATP (module M00049, complete in this genome)
1) IMP => N6-(1,2-Dicarboxyethyl)-AMP. GTP + IMP + L-Aspartate <=> GDP + Orthophosphate + N6-(1,2-Dicarboxyethyl)-AMP (R01135, EC 6.3.4.4). Catalysed by adenylosuccinate synthase: A284_00090.
2) N6-(1,2-Dicarboxyethyl)-AMP => AMP. N6-(1,2-Dicarboxyethyl)-AMP <=> Fumarate + AMP (R01083, EC 4.3.2.2). Catalysed by adenylosuccinate lyase: A284_04455.
3) AMP => ADP. ATP + AMP <=> 2 ADP (R00127, EC 2.7.4.3). Catalysed by adenylate kinase: adk (A284_03420).
4) ADP => ATP. ATP + NDP <=> ADP + Nucleoside triphosphate (R00331, EC 2.7.4.6). Catalysed by nucleoside-diphosphate kinase: ndk.

C1-unit interconversion, prokaryotes (module M00140, complete in this genome)
1) Tetrahydrofolate => 5,10-Methylenetetrahydrofolate. 5,10-Methylenetetrahydrofolate + Glycine + H2O <=> Tetrahydrofolate + L-Serine (R00945, EC 2.1.2.1). Catalysed by glycine hydroxymethyltransferase: glyA (A284_03900).
2) 5,10-Methylenetetrahydrofolate <=> 5,10-Methenyltetrahydrofolate. 5,10-Methylenetetrahydrofolate + NADP+ <=> 5,10-Methenyltetrahydrofolate + NADPH (R01220, EC 1.5.1.5). Catalysed by methylenetetrahydrofolate dehydrogenase (NADP+) / methenyltetrahydrofolate cyclohydrolase: A284_08510.
3) 5,10-Methenyltetrahydrofolate <=> 10-Formyltetrahydrofolate. 5,10-Methenyltetrahydrofolate + H2O <=> 10-Formyltetrahydrofolate + H+ (R01655, EC 3.5.4.9). Catalysed by methylenetetrahydrofolate dehydrogenase (NADP+) / methenyltetrahydrofolate cyclohydrolase: A284_08510.
4) 10-Formyltetrahydrofolate => Tetrahydrofolate. Tetrahydrofolate + Formate + ATP <=> ADP + Orthophosphate + 10-Formyltetrahydrofolate (R00943, EC 6.3.4.3). Catalysed by formate--tetrahydrofolate ligase: A284_05120.

Lipoic acid biosynthesis, animals and bacteria, octanoyl-ACP => dihydrolipoyl-H => dihydrolipoyl-E2 (module M00883, complete in this genome)
1) Octanoyl-[acp] => [Glycine cleavage system H]-N6-octanoyl-L-lysine. Octanoyl-[acp] + Glycine cleavage system H <=> [Glycine cleavage system H]-N6-octanoyl-L-lysine + Acyl-carrier protein (R12428, EC 2.3.1.181). Catalysed by lipoyl(octanoyl) transferase: A284_06050.
2) [Glycine cleavage system H]-N6-octanoyl-L-lysine => Dihydrolipoylprotein. [Glycine cleavage system H]-N6-octanoyl-L-lysine + [Fe-S] cluster scaffold protein carrying a [4Fe-4S]2+ cluster + 2 S-Adenosyl-L-methionine + 2 Reduced [2Fe-2S] ferredoxin + 8 H+ <=> Dihydrolipoylprotein + [Fe-S] cluster scaffold protein + 2 Hydrogen sulfide + 4 Fe2+ + 2 L-Methionine + 2 5'-Deoxyadenosine + 2 Oxidized [2Fe-2S] ferredoxin (R12424, EC 2.8.1.8). Catalysed by lipoyl synthase: A284_09120.
3) Dihydrolipoylprotein => Enzyme N6-(dihydrolipoyl)lysine. Dihydrolipoylprotein + Lipoyl-carrier protein E2 <=> Glycine cleavage system H + Enzyme N6-(dihydrolipoyl)lysine (R12432, EC 2.3.1.204). Catalysed by lipoyl-[GcvH]:protein N-lipoyltransferase: A284_10360.

Heme biosynthesis, plants and bacteria, glutamate => heme (module M00121, partly present)
1) L-Glutamate => L-Glutamyl-tRNA(Glu). tRNA(Glu) + L-Glutamate + ATP <=> L-Glutamyl-tRNA(Glu) + Diphosphate + AMP (R05578, EC 6.1.1.24). Catalysed by nondiscriminating glutamyl-tRNA synthetase: gltX (A284_10710).
2) L-Glutamyl-tRNA(Glu) => (S)-4-Amino-5-oxopentanoate. Reaction R04109 (hemA), as in step 1 of module M00926.
3) (S)-4-Amino-5-oxopentanoate => 5-Aminolevulinate. Reaction R02272 (A284_04670, A284_05445), as in step 2 of module M00926.
4) 5-Aminolevulinate => Porphobilinogen. Reaction R00036 (A284_05440), as in step 3 of module M00926.
5) Porphobilinogen => Hydroxymethylbilane. Reaction R00084 (hemC), as in step 4 of module M00926.
6) Hydroxymethylbilane => Uroporphyrinogen III. Reaction R03165 (A284_05435), as in step 5 of module M00926.
7) Uroporphyrinogen III => Coproporphyrinogen III. Reaction R03197 (hemE), as in step 6 of module M00926.
8) Coproporphyrinogen III => Protoporphyrinogen IX. Reaction R03220 or R06895. No gene is listed for this step.
9) Protoporphyrinogen IX => Protoporphyrin. Protoporphyrinogen IX + 3 Oxygen <=> Protoporphyrin + 3 Hydrogen peroxide (R03222, EC 1.3.3.4). Catalysed by protoporphyrinogen/coproporphyrinogen III oxidase: A284_04835.
10) Protoporphyrin => Heme. Protoporphyrin + Fe2+ <=> Heme + 2 H+ (R00310, EC 4.98.1.1). Catalysed by protoporphyrin/coproporphyrin ferrochelatase: A284_04830.

Pimeloyl-ACP biosynthesis, BioC-BioH pathway, malonyl-ACP => pimeloyl-ACP (module M00572, partly present)
1) Malonyl-[acyl-carrier protein] => Malonyl-[acp] methyl ester. Reaction R09543. No gene is listed for this step.
2) Malonyl-[acp] methyl ester => 3-Ketoglutaryl-[acp] methyl ester. Malonyl-[acp] methyl ester + Malonyl-[acyl-carrier protein] <=> 3-Ketoglutaryl-[acp] methyl ester + CO2 + Acyl-carrier protein (R10115, EC 2.3.1.179). Catalysed by 3-oxoacyl-[acyl-carrier-protein] synthase II: A284_08830.
3) 3-Ketoglutaryl-[acp] methyl ester => 3-Hydroxyglutaryl-[acp] methyl ester. 3-Ketoglutaryl-[acp] methyl ester + NADPH + H+ <=> 3-Hydroxyglutaryl-[acp] methyl ester + NADP+ (R10116, EC 1.1.1.100). Catalysed by 3-oxoacyl-[acyl-carrier protein] reductase: A284_07220, A284_07460.
4) 3-Hydroxyglutaryl-[acp] methyl ester => Enoylglutaryl-[acp] methyl ester. 3-Hydroxyglutaryl-[acp] methyl ester <=> Enoylglutaryl-[acp] methyl ester + H2O (R10117, EC 4.2.1.59). Catalysed by 3-hydroxyacyl-[acyl-carrier-protein] dehydratase: fabZ (A284_03970).
5) Enoylglutaryl-[acp] methyl ester => Glutaryl-[acp] methyl ester. Enoylglutaryl-[acp] methyl ester + NADPH + H+ <=> Glutaryl-[acp] methyl ester + NADP+ (R10118, EC 1.3.1.10). Catalysed by enoyl-[acyl-carrier protein] reductase I: A284_08720.
6) Glutaryl-[acp] methyl ester => 3-Ketopimeloyl-[acp] methyl ester. Glutaryl-[acp] methyl ester + Malonyl-[acyl-carrier protein] <=> 3-Ketopimeloyl-[acp] methyl ester + CO2 + Acyl-carrier protein (R10119, EC 2.3.1.179). Catalysed by 3-oxoacyl-[acyl-carrier-protein] synthase II: A284_08830.
7) 3-Ketopimeloyl-[acp] methyl ester => 3-Hydroxypimeloyl-[acp] methyl ester. 3-Ketopimeloyl-[acp] methyl ester + NADPH + H+ <=> 3-Hydroxypimeloyl-[acp] methyl ester + NADP+ (R10120, EC 1.1.1.100). Catalysed by 3-oxoacyl-[acyl-carrier protein] reductase: A284_07220, A284_07460.
8) 3-Hydroxypimeloyl-[acp] methyl ester => Enoylpimeloyl-[acp] methyl ester. 3-Hydroxypimeloyl-[acp] methyl ester <=> Enoylpimeloyl-[acp] methyl ester + H2O (R10121, EC 4.2.1.59). Catalysed by 3-hydroxyacyl-[acyl-carrier-protein] dehydratase: fabZ.
9) Enoylpimeloyl-[acp] methyl ester => Pimeloyl-[acyl-carrier protein] methyl ester. Enoylpimeloyl-[acp] methyl ester + NADPH + H+ <=> Pimeloyl-[acyl-carrier protein] methyl ester + NADP+ (R10122, EC 1.3.1.10). Catalysed by enoyl-[acyl-carrier protein] reductase I: A284_08720.
10) Pimeloyl-[acyl-carrier protein] methyl ester => Pimeloyl-[acyl-carrier protein]. Reaction R09725. No gene is listed for this step.

Siroheme biosynthesis, glutamyl-tRNA => siroheme (module M00846, partly present)
1) L-Glutamyl-tRNA(Glu) => (S)-4-Amino-5-oxopentanoate. Reaction R04109 (hemA), as in step 1 of module M00926.
2) (S)-4-Amino-5-oxopentanoate => 5-Aminolevulinate. Reaction R02272 (A284_04670, A284_05445), as in step 2 of module M00926.
3) 5-Aminolevulinate => Porphobilinogen. Reaction R00036 (A284_05440), as in step 3 of module M00926.
4) Porphobilinogen => Hydroxymethylbilane. Reaction R00084 (hemC), as in step 4 of module M00926.
5) Hydroxymethylbilane => Uroporphyrinogen III. Reaction R03165 (A284_05435), as in step 5 of module M00926.
6) Uroporphyrinogen III => Precorrin 2. 2 S-Adenosyl-L-methionine + Uroporphyrinogen III <=> 2 S-Adenosyl-L-homocysteine + Precorrin 2 (R03194, EC 2.1.1.107). Catalysed by uroporphyrin-III C-methyltransferase: A284_01315, A284_02445.
7) Precorrin 2 => Sirohydrochlorin. Precorrin 2 + NAD+ <=> Sirohydrochlorin + NADH + H+ (R03947, EC 1.3.1.76). Catalysed by precorrin-2 dehydrogenase: A284_01320.
8) Sirohydrochlorin => Siroheme. Reaction R02864. No gene is listed for this step.

Thiamine biosynthesis, prokaryotes, AIR (+ DXP/glycine) => TMP/TPP (module M00895, partly present)
1) Sulfur-carrier protein => Adenylyl-[sulfur-carrier protein]. Sulfur-carrier protein + ATP <=> Adenylyl-[sulfur-carrier protein] + Diphosphate (R07459, EC 2.7.7.73). Catalysed by sulfur carrier protein ThiS adenylyltransferase: A284_01960.
2) Adenylyl-[sulfur-carrier protein] => Thiocarboxy-[sulfur-carrier protein]. [Enzyme]-S-sulfanylcysteine + Adenylyl-[sulfur-carrier protein] + Reduced acceptor <=> AMP + Thiocarboxy-[sulfur-carrier protein] + [Enzyme]-cysteine + Acceptor (R07461, EC 2.8.1.4). Catalysed by tRNA uracil 4-sulfurtransferase: A284_05220.
3) New starting compound: Glycine => Iminoglycine. Glycine + Oxygen <=> Iminoglycine + Hydrogen peroxide (R07463, EC 1.4.3.19). Catalysed by glycine oxidase: A284_01975.
4) 1-Deoxy-D-xylulose 5-phosphate + Iminoglycine + Thiocarboxy-[sulfur-carrier protein] => 2-[(2R,5Z)-2-Carboxy-4-methylthiazol-5(2H)-ylidene]ethyl phosphate. 1-Deoxy-D-xylulose 5-phosphate + Iminoglycine + Thiocarboxy-[sulfur-carrier protein] <=> 2-[(2R,5Z)-2-Carboxy-4-methylthiazol-5(2H)-ylidene]ethyl phosphate + Sulfur-carrier protein + 2 H2O (R10247, EC 2.8.1.10). Catalysed by thiazole synthase: thiG (A284_01965).
5) 2-[(2R,5Z)-2-Carboxy-4-methylthiazol-5(2H)-ylidene]ethyl phosphate <=> 2-(2-Carboxy-4-methylthiazol-5-yl)ethyl phosphate (R09977, EC 5.3.99.10). Catalysed by thiazole tautomerase (transcriptional regulator TenI): A284_01980.
6) New starting compound: Aminoimidazole ribotide => 4-Amino-2-methyl-5-(phosphooxymethyl)pyrimidine. Reaction R03472. No gene is listed for this step.
7) 4-Amino-2-methyl-5-(phosphooxymethyl)pyrimidine => 4-Amino-5-hydroxymethyl-2-methylpyrimidine diphosphate. ATP + 4-Amino-2-methyl-5-(phosphooxymethyl)pyrimidine <=> ADP + 4-Amino-5-hydroxymethyl-2-methylpyrimidine diphosphate (R04509, EC 2.7.4.7). Catalysed by hydroxymethylpyrimidine/phosphomethylpyrimidine kinase: A284_04000.
8) 4-Amino-5-hydroxymethyl-2-methylpyrimidine diphosphate + 2-(2-Carboxy-4-methylthiazol-5-yl)ethyl phosphate => Thiamin monophosphate. 4-Amino-5-hydroxymethyl-2-methylpyrimidine diphosphate + 2-(2-Carboxy-4-methylthiazol-5-yl)ethyl phosphate <=> Thiamin monophosphate + Diphosphate + CO2 (R10712, EC 2.5.1.3). Catalysed by thiamine-phosphate pyrophosphorylase: thiE (A284_04010).
9) Thiamin monophosphate => Thiamin diphosphate. Reaction R00617. No gene is listed for this step.

De novo pyrimidine biosynthesis, glutamine (+ PRPP) => UMP (module M00051, partly present)
1) L-Glutamine => Carbamoyl phosphate. 2 ATP + L-Glutamine + HCO3- + H2O <=> 2 ADP + Orthophosphate + L-Glutamate + Carbamoyl phosphate (R00575, EC 6.3.5.5). Catalysed by carbamoyl-phosphate synthase large subunit: carB (A284_07595); carbamoyl-phosphate synthase small subunit: A284_07600.
2) Carbamoyl phosphate => N-Carbamoyl-L-aspartate. Carbamoyl phosphate + L-Aspartate <=> Orthophosphate + N-Carbamoyl-L-aspartate (R01397, EC 2.1.3.2). Catalysed by aspartate carbamoyltransferase catalytic subunit: pyrB (A284_07610).
3) N-Carbamoyl-L-aspartate => (S)-Dihydroorotate. (S)-Dihydroorotate + H2O <=> N-Carbamoyl-L-aspartate (R01993, EC 3.5.2.3). Catalysed by dihydroorotase: pyrC (A284_07605).
4) (S)-Dihydroorotate => Orotate. (S)-Dihydroorotate + Fumarate <=> Orotate + Succinate (R01867, EC 1.3.98.1). Catalysed by dihydroorotate dehydrogenase (fumarate): A284_01580.
5) Orotate + 5-Phospho-alpha-D-ribose 1-diphosphate => Orotidine 5'-phosphate. Orotidine 5'-phosphate + Diphosphate <=> Orotate + 5-Phospho-alpha-D-ribose 1-diphosphate (R01870, EC 2.4.2.10). Catalysed by orotate phosphoribosyltransferase: pyrE (A284_07585).
6) Orotidine 5'-phosphate => UMP. Orotidine 5'-phosphate <=> UMP + CO2 (R00965, EC 4.1.1.23). Catalysed by orotidine-5'-phosphate decarboxylase: A284_07590.

Further reactions
* Sirohydrochlorin => Cobalt-sirohydrochlorin. Sirohydrochlorin + Cobalt ion <=> Cobalt-sirohydrochlorin + 2 H+ (R05807, EC 4.99.1.3). Catalysed by sirohydrochlorin cobaltochelatase: A284_02430.
* 2-Methoxy-6-all-trans-polyprenyl-1,4-benzoquinol => 5-Methoxy-2-methyl-3-(all-trans-polyprenyl)benzene-1,4-diol. S-Adenosyl-L-methionine + 2-Methoxy-6-all-trans-polyprenyl-1,4-benzoquinol <=> S-Adenosyl-L-homocysteine + 5-Methoxy-2-methyl-3-(all-trans-polyprenyl)benzene-1,4-diol (R09737, EC 2.1.1.201). Catalysed by demethylmenaquinone methyltransferase / 2-methoxy-6-polyprenyl-1,4-benzoquinol methylase: ubiE.
* Nicotinate D-ribonucleotide => Deamino-NAD+. ATP + Nicotinate D-ribonucleotide <=> Diphosphate + Deamino-NAD+ (R03005, EC 2.7.7.18). Catalysed by nicotinate-nucleotide adenylyltransferase: A284_05750.
* Deamino-NAD+ => NAD+. ATP + Deamino-NAD+ + Ammonia <=> AMP + Diphosphate + NAD+ (R00189, EC 6.3.1.5). Catalysed by NAD+ synthase: nadE (A284_04440).
* D-Fructose 6-phosphate => D-Mannose 6-phosphate. D-Mannose 6-phosphate <=> D-Fructose 6-phosphate (R00772, EC 5.3.1.8). Catalysed by mannose-6-phosphate isomerase: A284_03745.
* D-Glucose 1-phosphate => UDP-glucose. UTP + D-Glucose 1-phosphate <=> Diphosphate + UDP-glucose (R00289, EC 2.7.7.9). Catalysed by UTP--glucose-1-phosphate uridylyltransferase: A284_00800, A284_02030.
* beta-D-Glucuronoside => D-Glucuronate. H2O + beta-D-Glucuronoside <=> D-Glucuronate + Alcohol (R01478, EC 3.2.1.31). Catalysed by beta-glucuronidase: A284_11475.
* Thiamin monophosphate => Thiamine. Thiamin monophosphate + H2O <=> Thiamine + Orthophosphate (R02135, EC 3.1.3.1). Catalysed by alkaline phosphatase: A284_00870.
* Thiamine => Thiamin diphosphate. ATP + Thiamine <=> AMP + Thiamin diphosphate (R00619, EC 2.7.6.2). Catalysed by thiamine pyrophosphokinase: A284_07500.
* Dethiobiotin => Biotin. Dethiobiotin + Sulfur donor + 2 S-Adenosyl-L-methionine + 2 e- + 2 H+ <=> Biotin + 2 L-Methionine + 2 5'-Deoxyadenosine (R01078, EC 2.8.1.6). Catalysed by biotin synthase: A284_09000.
* 3-Aminopropanal => beta-Alanine. 3-Aminopropanal + NAD+ + H2O <=> beta-Alanine + NADH + H+ (R00904, EC 1.2.1.3). Catalysed by aldehyde dehydrogenase (NAD+): A284_01890, A284_03855.
* [Lipoyl-carrier protein E2]-N6-octanoyl-L-lysine => Enzyme N6-(dihydrolipoyl)lysine. [Lipoyl-carrier protein E2]-N6-octanoyl-L-lysine + [Fe-S] cluster scaffold protein carrying a [4Fe-4S]2+ cluster + 2 S-Adenosyl-L-methionine + 2 Reduced [2Fe-2S] ferredoxin + 8 H+ <=> Enzyme N6-(dihydrolipoyl)lysine + [Fe-S] cluster scaffold protein + 2 Hydrogen sulfide + 4 Fe2+ + 2 L-Methionine + 2 5'-Deoxyadenosine + 2 Oxidized [2Fe-2S] ferredoxin (R12423, EC 2.8.1.8). Catalysed by lipoyl synthase: A284_09120.
* D-Ribose 5-phosphate + D-Glyceraldehyde 3-phosphate + L-Glutamine => Pyridoxal phosphate. D-Ribose 5-phosphate + D-Glyceraldehyde 3-phosphate + L-Glutamine <=> Pyridoxal phosphate + L-Glutamate + 3 H2O + Orthophosphate (R10089, EC 4.3.3.6). Catalysed by pyridoxal 5'-phosphate synthase pdxS subunit: A284_10755; pyridoxal 5'-phosphate synthase pdxT subunit: A284_10750.
* Chorismate => 4-Amino-4-deoxychorismate. Chorismate + L-Glutamine <=> 4-Amino-4-deoxychorismate + L-Glutamate (R01716, EC 2.6.1.85). Catalysed by para-aminobenzoate synthetase component II: A284_09760; para-aminobenzoate synthetase component I: A284_09755.
* 4-Amino-4-deoxychorismate => 4-Aminobenzoate. 4-Amino-4-deoxychorismate <=> 4-Aminobenzoate + Pyruvate (R05553, EC 4.1.3.38). Catalysed by 4-amino-4-deoxychorismate lyase: A284_09750.
* Phylloquinone => Phylloquinol. Phylloquinone + NADH + H+ <=> Phylloquinol + NAD+ (R03816, EC 1.6.5.2). Catalysed by NAD(P)H dehydrogenase (quinone): A284_12342.
* Heme => Heme O. Heme + H2O + trans,trans-Farnesyl diphosphate <=> Heme O + Diphosphate (R07411, EC 2.5.1.141). Catalysed by heme o synthase: A284_08250.
* Heme O => Heme A. Heme O + H2O + 2 Acceptor <=> Heme A + 2 Reduced acceptor (R07412, EC 1.17.99.9). Catalysed by heme a synthase: A284_08255.
* GTP => 7,8-Dihydroneopterin 3'-triphosphate. GTP + H2O <=> 7,8-Dihydroneopterin 3'-triphosphate + Formate (R00424, EC 3.5.4.16). Catalysed by GTP cyclohydrolase IB: A284_10465.
* 7,8-Dihydroneopterin 3'-triphosphate => 6-Pyruvoyltetrahydropterin. 7,8-Dihydroneopterin 3'-triphosphate <=> 6-Pyruvoyltetrahydropterin + Triphosphate (R04286, EC 4.2.3.12). Catalysed by 6-pyruvoyltetrahydropterin/6-carboxytetrahydropterin synthase: A284_09770.
* 4-Methyl-5-(2-phosphooxyethyl)thiazole + 4-Amino-5-hydroxymethyl-2-methylpyrimidine diphosphate => Thiamin monophosphate. 4-Amino-5-hydroxymethyl-2-methylpyrimidine diphosphate + 4-Methyl-5-(2-phosphooxyethyl)thiazole <=> Diphosphate + Thiamin monophosphate (R03223, EC 2.5.1.3). Catalysed by thiamine-phosphate pyrophosphorylase: thiE.
* Menaquinone => Menaquinol. Menaquinone + H+ + NADH <=> Menaquinol + NAD+ (R02964, EC 1.6.5.2). Catalysed by NAD(P)H dehydrogenase (quinone): A284_12342.
* NAD+ => NADP+. ATP + NAD+ <=> ADP + NADP+ (R00104, EC 2.7.1.23). Catalysed by NAD+ kinase: ppnK (A284_08740).
* Dihydrofolate <=> Folate. Dihydrofolate + NAD+ <=> Folate + NADH + H+ (R02235, EC 1.5.1.3). Catalysed by dihydrofolate reductase: A284_06510.
* Folate => Tetrahydrofolate. Tetrahydrofolate + 2 NAD+ <=> Folate + 2 NADH + 2 H+ (R00937, EC 1.5.1.3). Catalysed by dihydrofolate reductase: A284_06510.
* Tetrahydrofolate <=> THF-L-glutamate. ATP + Tetrahydrofolate + L-Glutamate <=> ADP + Orthophosphate + THF-L-glutamate (R00942, EC 6.3.2.17). Catalysed by dihydrofolate synthase / folylpolyglutamate synthase: A284_05465.
* Folate => Tetrahydrofolate. Tetrahydrofolate + 2 NADP+ <=> Folate + 2 NADPH + 2 H+ (R00940, EC 1.5.1.3). Catalysed by dihydrofolate reductase: A284_06510.
* Dihydrofolate <=> Folate. Dihydrofolate + NADP+ <=> Folate + NADPH + H+ (R02236, EC 1.5.1.3). Catalysed by dihydrofolate reductase: A284_06510.
* Thiamine => 5-(2-Hydroxyethyl)-4-methylthiazole + 4-Amino-5-hydroxymethyl-2-methylpyrimidine. Thiamine + H2O <=> 4-Amino-5-hydroxymethyl-2-methylpyrimidine + 5-(2-Hydroxyethyl)-4-methylthiazole + H+ (R02133, EC 3.5.99.2). Catalysed by thiaminase (transcriptional activator TenA): A284_03995.
* 4-Amino-5-hydroxymethyl-2-methylpyrimidine => 4-Amino-2-methyl-5-(phosphooxymethyl)pyrimidine. ATP + 4-Amino-5-hydroxymethyl-2-methylpyrimidine <=> ADP + 4-Amino-2-methyl-5-(phosphooxymethyl)pyrimidine (R03471, EC 2.7.1.49). Catalysed by hydroxymethylpyrimidine/phosphomethylpyrimidine kinase: A284_04000.
* 5-(2-Hydroxyethyl)-4-methylthiazole => 4-Methyl-5-(2-phosphooxyethyl)thiazole. ATP + 5-(2-Hydroxyethyl)-4-methylthiazole <=> ADP + 4-Methyl-5-(2-phosphooxyethyl)thiazole (R04448, EC 2.7.1.50). Catalysed by hydroxyethylthiazole kinase: A284_04005.
* Enzyme N6-(dihydrolipoyl)lysine <=> Enzyme N6-(lipoyl)lysine. Enzyme N6-(dihydrolipoyl)lysine + NAD+ <=> Enzyme N6-(lipoyl)lysine + NADH + H+ (R07618, EC 1.8.1.4). Catalysed by dihydrolipoyl dehydrogenase: A284_02065, A284_06140, A284_08350.
* Pyridoxal <=> Pyridoxal phosphate. ATP + Pyridoxal <=> ADP + Pyridoxal phosphate (R00174, EC 2.7.1.35). Catalysed by pyridoxine kinase: A284_10410.
* L-Methionine => S-Adenosyl-L-methionine. Orthophosphate + Diphosphate + S-Adenosyl-L-methionine <=> ATP + L-Methionine + H2O (R00177, EC 2.5.1.6). Catalysed by S-adenosylmethionine synthetase: A284_04875.
* Nicotinate => Nicotinate D-ribonucleotide. Nicotinate D-ribonucleotide + Diphosphate + ADP + Orthophosphate <=> Nicotinate + 5-Phospho-alpha-D-ribose 1-diphosphate + ATP + H2O + H+ (R01724, EC 6.3.4.21). Catalysed by nicotinate phosphoribosyltransferase: A284_04435.
* Pyridoxine <=> Pyridoxine phosphate. ATP + Pyridoxine <=> ADP + Pyridoxine phosphate (R01909, EC 2.7.1.35). Catalysed by pyridoxine kinase: A284_10410.
* L-Cysteine => [Enzyme]-S-sulfanylcysteine. [Enzyme]-cysteine + L-Cysteine <=> [Enzyme]-S-sulfanylcysteine + L-Alanine (R07460, EC 2.8.1.7). Catalysed by cysteine desulfurase: A284_05215, A284_05630.
* Octanoic acid => [Lipoyl-carrier protein E2]-N6-octanoyl-L-lysine. ATP + Octanoic acid + Lipoyl-carrier protein E2 <=> [Lipoyl-carrier protein E2]-N6-octanoyl-L-lysine + AMP + Diphosphate (R12429, EC 6.3.1.20). Catalysed by lipoate---protein ligase: A284_08640.
* 7,8-Dihydrobiopterin => Tetrahydrobiopterin. Tetrahydrobiopterin + NADP+ <=> 7,8-Dihydrobiopterin + NADPH + H+ (R11765, EC 1.5.1.3). Catalysed by dihydrofolate reductase: A284_06510.
* THF-polyglutamate <=> THF-polyglutamate. ATP + THF-polyglutamate(n) + L-Glutamate <=> ADP + Orthophosphate + THF-polyglutamate(n+1) (R04241, EC 6.3.2.17). Catalysed by dihydrofolate synthase / folylpolyglutamate synthase: A284_05465.

Modules complete in this genome
* Riboflavin biosynthesis, plants and bacteria, GTP => riboflavin/FMN/FAD (M00125)
* Tetrahydrofolate biosynthesis, GTP => THF (M00126)
* Adenine ribonucleotide biosynthesis, IMP => ADP,ATP (M00049)
* Pyrimidine ribonucleotide biosynthesis, UMP => UDP/UTP,CDP/CTP (M00052)
* C1-unit interconversion, prokaryotes (M00140)
* Menaquinone biosynthesis, chorismate (+ polyprenyl-PP) => menaquinol (M00116)
* Pantothenate biosynthesis, valine/L-aspartate => pantothenate (M00119)
* Coenzyme A biosynthesis, pantothenate => CoA (M00120)
* Lipoic acid biosynthesis, animals and bacteria, octanoyl-ACP => dihydrolipoyl-H => dihydrolipoyl-E2 (M00883)
* Molybdenum cofactor biosynthesis, GTP => molybdenum cofactor (M00880)
* Heme biosynthesis, bacteria, glutamyl-tRNA => coproporphyrin III => heme (M00926)
* Pyridoxal phosphate biosynthesis, R5P + glyceraldehyde-3P + glutamine => pyridoxal-P (M00916)
